Glycine, serine and threonine metabolism in Enterococcus durans
Subsystem of 53345.74 (emmamglass/PATHGENN), a genome-scale metabolic model of Enterococcus durans. It holds 13 reactions and 24 genes.
The model file names no subsystems; reactions are grouped by the subsystem or pathway that their identifiers have in BiGG, VMH, KEGG or MetaCyc, so a group may be only a fragment of its pathway.
Gene identifiers with a prefix, such as edu:LIU_13005, appear to be sequence matches in KEGG and can belong to other species.

1. Aspartate Kinase (rxn27724_c), EC 2.7.2.4
   ATP + L-Aspartate <-> 4-Phospho-L-aspartate + ADP  (cytosol)
   Genes: edu:LIU_13005

2. Aspartate-Semialdehyde Dehydrogenase (rxn33374_c), EC 1.2.1.11
   NADPH + H+ + 4-Phospho-L-aspartate <-> L-Aspartate4-semialdehyde + NADP + Phosphate  (cytosol)
   Genes: edu:LIU_13010 or kci:CKCE_0405

3. Creatine amidinohydrolase (rxn01142_c), EC 3.5.3.3
   Creatine + H2O -> Urea + Sarcosine  (cytosol)
   Genes: mamo:A6B35_32655 or pgd:Gal_00468

4. SARCOX-RXN (rxn31075_c), EC 1.5.3.1
   O2 + Sarcosine + H2O -> H2O2 + Glycine + Formaldehyde  (cytosol)
   Genes: pyn:PNA2_0352

5. 5,10-Methylenetetrahydrofolate:glycine hydroxymethyltransferase (rxn38130_c), EC 2.1.2.1
   L-Serine + Tetrahydrofolate <-> H2O + Glycine + 5-10-Methylenetetrahydrofolate  (cytosol)
   Genes: edu:LIU_04170 or aji:C0Z10_10315

6. Acetyl-Coa:Glycine C-Acetyltransferase (rxn35211_c), EC 2.3.1.29
   Acetyl-CoA + Glycine <-> L-2-Amino-acetoacetate + CoA  (cytosol)
   Genes: edu:LIU_07680 or ehr:EHR_12255

7. L-Threonine:NAD+ oxidoreductase (rxn33043_c), EC 1.1.1.103
   L-Threonine + NAD <-> NADH + H+ + L-2-Amino-acetoacetate  (cytosol)
   Genes: als:DJ013_18015

8. dihydrolipoylprotein:NAD+ oxidoreductase (rxn30386_c), EC 1.8.1.4
   Dihydrolipolprotein + NAD <-> Lipoylprotein + NADH + H+  (cytosol)
   Genes: edu:LIU_07070 or tsn:W908_07500

9. R09800 (rxn16641_c), EC 3.5.4.44
   Ectoine + H2O <-> (2S)-2-acetamido-4-aminobutanoate  (cytosol)
   Genes: ble:BleG1_4014

10. L-O-Phosphoserine phosphohydrolase (rxn30983_c), EC 3.1.3.3
   phosphoserine + H2O -> Phosphate + L-Serine  (cytosol)
   Genes: pcat:Pcatena_05720 or obj:EIO64_02585 or bty:Btoyo_4600

11. Tryptophan Synthase (rxn33994_c), EC 4.2.1.20
   L-Serine + Indoleglycerol phosphate <-> H2O + L-Tryptophan + Glyceraldehyde3-phosphate  (cytosol)
   Genes: edu:LIU_13330 or edu:LIU_13335

12. L-Serine Ammonia-Lyase (rxn32961_c), EC 4.2.1.13, 4.3.1.17, 4.3.1.19
   L-Serine -> NH3 + Pyruvate  (cytosol)
   Genes: edu:LIU_12775 or edu:LIU_12780 or edu:LIU_07695 or edu:LIU_07705

13. D-Glycerate Dehydrogenase (rxn27943_c), EC 1.1.1.26, 1.1.1.29, 1.1.1.81
   Glycerate + NAD <-> Hydroxypyruvate + NADH + H+  (cytosol)
   Genes: hpel:HZS54_15730

Genes: pyn:PNA2_0352, edu:LIU_13005, edu:LIU_13330, edu:LIU_13335, mamo:A6B35_32655, pgd:Gal_00468, edu:LIU_04170, aji:C0Z10_10315, edu:LIU_07070, tsn:W908_07500, ble:BleG1_4014, edu:LIU_12775, edu:LIU_12780, edu:LIU_07695, edu:LIU_07705, pcat:Pcatena_05720, obj:EIO64_02585, bty:Btoyo_4600, hpel:HZS54_15730, edu:LIU_07680, ehr:EHR_12255, edu:LIU_13010, kci:CKCE_0405, als:DJ013_18015